I2R16 (sirno/misosoup): Glycolysis / Gluconeogenesis
Organism: an organism or community that the file does not name
21 reactions and 28 genes.
The model file names no subsystems; reactions are grouped by the subsystem or pathway that their identifiers have in BiGG, VMH, KEGG or MetaCyc, so a group may be only a fragment of its pathway.

1. Enolase (ENO), EC 4.2.1.11
   D-Glycerate 2-phosphate ⇌ H2O + Phosphoenolpyruvate  (cytosol)
   Genes: SEED_fig_6666666_304747_peg_2387

2. Pyruvate kinase (PYK), EC 2.7.1.40
   ADP + H+ + Phosphoenolpyruvate → ATP + Pyruvate  (cytosol)
   Genes: SEED_fig_6666666_304747_peg_546 or SEED_fig_6666666_304747_peg_690

3. Pyruvate dehydrogenase (PDH), EC 2.3.1.12
   CoA + NAD+ + Pyruvate → Acetyl-CoA + CO2 + NADH  (cytosol)
   Genes: SEED_fig_6666666_304747_peg_112 or SEED_fig_6666666_304747_peg_818 or (SEED_fig_6666666_304747_peg_1494 and SEED_fig_6666666_304747_peg_818) or (SEED_fig_6666666_304747_peg_110 and SEED_fig_6666666_304747_peg_111 and SEED_fig_6666666_304747_peg_112)

4. Pyruvate-ferredoxin oxidoreductase (POR_syn), EC 1.2.7.1, 1.2.7.11
   CoA + Pyruvate + 2 Oxidized ferredoxin → Acetyl-CoA + CO2 + H+ + 2 Reduced ferredoxin  (cytosol)

5. Phosphoenolpyruvate synthase (PPS), EC 2.7.9.2
   ATP + H2O + Pyruvate → AMP + 2 H+ + Phosphoenolpyruvate + Phosphate  (cytosol)
   Genes: SEED_fig_6666666_304747_peg_757

6. Fructose-bisphosphate aldolase (FBA), EC 4.1.2.13
   D-Fructose 1,6-bisphosphate ⇌ Dihydroxyacetone phosphate + Glyceraldehyde 3-phosphate  (cytosol)
   Genes: SEED_fig_6666666_304747_peg_1699 or SEED_fig_6666666_304747_peg_3598

7. Triose-phosphate isomerase (TPI), EC 5.3.1.1
   Dihydroxyacetone phosphate ⇌ Glyceraldehyde 3-phosphate  (cytosol)
   Genes: SEED_fig_6666666_304747_peg_3300

8. Glyceraldehyde-3-phosphate dehydrogenase (GAPD), EC 1.2.1.59
   Glyceraldehyde 3-phosphate + NAD+ + Phosphate ⇌ 3-Phospho-D-glyceroyl phosphate + H+ + NADH  (cytosol)
   Genes: SEED_fig_6666666_304747_peg_699 or SEED_fig_6666666_304747_peg_705 or SEED_fig_6666666_304747_peg_881

9. Glyceraldehyde-3-phosphate dehydrogenase (NAD(P)+) (phosphorylating) (GAPDi_nadp), EC 1.2.1.59
   3-Phospho-D-glyceroyl phosphate + H+ + NADPH → Glyceraldehyde 3-phosphate + NADP+ + Phosphate  (cytosol)
   Genes: SEED_fig_6666666_304747_peg_881

10. Phosphoglycerate kinase (PGK), EC 2.7.2.3
   3-Phospho-D-glycerate + ATP ⇌ 3-Phospho-D-glyceroyl phosphate + ADP  (cytosol)
   Genes: SEED_fig_6666666_304747_peg_1700 or SEED_fig_6666666_304747_peg_3300

11. Fructose-bisphosphatase (FBP), EC 3.1.3.11
   D-Fructose 1,6-bisphosphate + H2O → D-Fructose 6-phosphate + Phosphate  (cytosol)
   Genes: SEED_fig_6666666_304747_peg_3765

12. Glucose-6-phosphate isomerase (PGI), EC 5.3.1.9
   D-Glucose 6-phosphate ⇌ D-Fructose 6-phosphate  (cytosol)
   Genes: SEED_fig_6666666_304747_peg_2103

13. Glycine-cleavage complex (GCCc), EC 1.8.1.4
   NAD+ + Dihydrolipolprotein → H+ + NADH + Lipoylprotein  (cytosol)
   Genes: SEED_fig_6666666_304747_peg_1494

14. Hexokinase (D-glucose:ATP) (HEX1), EC 2.7.1.2
   ATP + D-Glucose → ADP + D-Glucose 6-phosphate + H+  (cytosol)
   Genes: SEED_fig_6666666_304747_peg_696

15. Phosphoglycerate mutase (PGM), EC 5.4.2.12
   D-Glycerate 2-phosphate ⇌ 3-Phospho-D-glycerate  (cytosol)
   Genes: SEED_fig_6666666_304747_peg_188 or SEED_fig_6666666_304747_peg_2771

16. 1,4-alpha-glucan branching enzyme (glycogen -> bglycogen) (GLBRAN2), EC 2.4.1.18
   Glycogen → Branching glycogen  (cytosol)
   Genes: SEED_fig_6666666_304747_peg_701

17. Glycogen phosphorylase (GLCP2), EC 2.4.1.1
   Branching glycogen + Phosphate → D-Glucose 1-phosphate  (cytosol)
   Genes: SEED_fig_6666666_304747_peg_814

18. Glucose-1-phosphate adenylyltransferase (GLGC), EC 2.7.7.27
   ATP + D-Glucose 1-phosphate + H+ → ADPglucose + Diphosphate  (cytosol)
   Genes: SEED_fig_6666666_304747_peg_3651 or SEED_fig_6666666_304747_peg_69

19. Glycogen synthase (ADPGlc) (GLCS1), EC 2.4.1.21
   ADPglucose → ADP + Glycogen + H+  (cytosol)
   Genes: SEED_fig_6666666_304747_peg_70 or SEED_fig_6666666_304747_peg_992

20. Glycogen phosphorylase (GLCP)
   Glycogen + Phosphate → D-Glucose 1-phosphate  (cytosol)
   Genes: SEED_fig_6666666_304747_peg_701 or SEED_fig_6666666_304747_peg_814

21. Glycogen debranching enzyme (bglycogen -> glycogen) (GLDBRAN2), EC 2.4.1.18
   Branching glycogen → Glycogen  (cytosol)
   Genes: SEED_fig_6666666_304747_peg_702